One subsystem of blankName (kaist-sbml/BtaSBML2964), a genome-scale metabolic model of Homo sapiens: 59 reactions and 13 genes.

1. MAR03107, EC 1.3.8.7, 1.3.8.8, 1.3.8.9, 1.3.99.-
   docosanoyl-CoA + FAD => (2E)-docosenoyl-CoA + FADH2  (mitochondria)
   Genes: ACADVL or ACADL or ACADM or ACAD9

2. MAR03108, EC 4.2.1.17
   (2E)-docosenoyl-CoA + H2O => 3-hydroxydocosanoyl-CoA  (mitochondria)
   Genes: HADHA and EHHADH and ECHS1

3. MAR03109, EC 1.1.1.35, 1.1.1.211
   3-hydroxydocosanoyl-CoA + NAD+ => 3-oxodocosanoyl-CoA + H+ + NADH  (mitochondria)
   Genes: HSD17B10 and HADHA and HADH

4. MAR03110, EC 2.3.1.16, 1.1.1.211
   3-oxodocosanoyl-CoA + CoA => acetyl-CoA + eicosanoyl-CoA  (mitochondria)
   Genes: HADHA and HADHB and ACAA2

5. MAR03111, EC 1.3.8.7, 1.3.8.8, 1.3.8.9, 1.3.99.-
   eicosanoyl-CoA + FAD => (2E)-eicosenoyl-CoA + FADH2  (mitochondria)
   Genes: ACADVL or ACADL or ACADM or ACAD9

6. MAR03112, EC 4.2.1.17
   (2E)-eicosenoyl-CoA + H2O => 3-hydroxyeicosanoyl-CoA  (mitochondria)
   Genes: HADHA and EHHADH and ECHS1

7. MAR03113, EC 1.1.1.35, 1.1.1.211
   3-hydroxyeicosanoyl-CoA + NAD+ => 3-oxoeicosanoyl-CoA + H+ + NADH  (mitochondria)
   Genes: HSD17B10 and HADHA and HADH

8. MAR03114, EC 2.3.1.16, 1.1.1.211
   3-oxoeicosanoyl-CoA + CoA => acetyl-CoA + stearoyl-CoA  (mitochondria)
   Genes: HADHA and HADHB and ACAA2

9. MAR03115, EC 1.3.8.7, 1.3.8.8, 1.3.8.9, 1.3.99.-
   FAD + stearoyl-CoA => (2E)-octadecenoyl-CoA + FADH2  (mitochondria)
   Genes: ACADVL or ACADL or ACADM or ACAD9

10. MAR03116, EC 4.2.1.17
   (2E)-octadecenoyl-CoA + H2O => 3-hydroxyoctadecanoyl-CoA  (mitochondria)
   Genes: HADHA and EHHADH and ECHS1
   Rhea 35349, 35347; KEGG R07760

11. MAR03117, EC 1.1.1.35, 1.1.1.211
   3-hydroxyoctadecanoyl-CoA + NAD+ => 3-oxooctadecanoyl-CoA + H+ + NADH  (mitochondria)
   Genes: HSD17B10 and HADHA and HADH
   Rhea 35276, 35275

12. MAR03118, EC 2.3.1.16, 1.1.1.211
   3-oxooctadecanoyl-CoA + CoA => acetyl-CoA + palmitoyl-CoA  (mitochondria)
   Genes: HADHA and HADHB and ACAA2

13. palmitoyl-CoA:electron-transfer flavoprotein 2,3-oxidoreductase, EC 1.3.8.7, 1.3.8.8, 1.3.8.9, 1.3.99.-
   FAD + palmitoyl-CoA => (2E)-hexadecenoyl-CoA + FADH2  (mitochondria)
   Genes: ACADVL or ACADL or ACADM or ACAD9
   Evidence: PMID 13295225, 1540149
   KEGG R01279; MetaNetX MNXR125070

14. (S)-3-Hydroxyhexadecanoyl-CoA hydro-lyase, EC 4.2.1.17
   (2E)-hexadecenoyl-CoA + H2O => (S)-3-hydroxyhexadecanoyl-CoA  (mitochondria)
   Genes: HADHA and EHHADH and ECHS1
   Evidence: PMID 8012501, 8188243, 1550553
   KEGG R04738; MetaNetX MNXR105372, MNXR97892

15. (S)-3-Hydroxyhexadecanoyl-CoA:NAD+ oxidoreductase, EC 1.1.1.35, 1.1.1.211
   (S)-3-hydroxyhexadecanoyl-CoA + NAD+ => 3-oxopalmitoyl-CoA + H+ + NADH  (mitochondria)
   Genes: HSD17B10 and HADHA and HADH
   Evidence: PMID 10231530, 10329704, 1550553, 1651711, 7150615, 8188243, 8687463, 9553139
   KEGG R04737; MetaNetX MNXR100548, MNXR105371

16. myristoyl-CoA:acetylCoA C-myristoyltransferase, EC 2.3.1.16, 1.1.1.211
   3-oxopalmitoyl-CoA + CoA => acetyl-CoA + myristoyl-CoA  (mitochondria)
   Genes: HADHA and HADHB and ACAA2
   Evidence: PMID 10706581, 1121274, 1679347, 3194209, 6378901, 8241273
   KEGG R03991; MetaNetX MNXR95203

17. tetradecanoyl-CoA:electron-transfer flavoprotein 2,3-oxidoreductase, EC 1.3.8.7, 1.3.8.8, 1.3.8.9, 1.3.99.-
   FAD + myristoyl-CoA => (2E)-tetradecenoyl-CoA + FADH2  (mitochondria)
   Genes: ACADVL or ACADL or ACADM or ACAD9
   Evidence: PMID 13295225, 1540149
   KEGG R03990; MetaNetX MNXR95300

18. (S)-3-Hydroxytetradecanoyl-CoA hydro-lyase, EC 4.2.1.17
   (2E)-tetradecenoyl-CoA + H2O => (S)-3-hydroxytetradecanoyl-CoA  (mitochondria)
   Genes: HADHA and EHHADH and ECHS1
   Evidence: PMID 8012501, 8188243, 1550553
   KEGG R04740; MetaNetX MNXR105373, MNXR97891

19. (S)-3-Hydroxytetradecanoyl-CoA:NAD+ oxidoreductase, EC 1.1.1.35, 1.1.1.211
   (S)-3-hydroxytetradecanoyl-CoA + NAD+ => 3-oxotetradecanoyl-CoA + H+ + NADH  (mitochondria)
   Genes: HSD17B10 and HADHA and HADH
   Evidence: PMID 10231530, 10329704, 1550553, 1651711, 7150615, 8188243, 8687463, 9553139, 1550553
   KEGG R04739; MetaNetX MNXR100547

20. Lauroyl-CoA:acetyl-CoA C-acyltransferase, EC 2.3.1.16, 1.1.1.211
   3-oxotetradecanoyl-CoA + CoA => acetyl-CoA + lauroyl-CoA  (mitochondria)
   Genes: HADHA and HADHB and ACAA2
   Evidence: PMID 1121274, 1679347, 3194209, 6378901, 8241273, 1550553
   KEGG R03858; MetaNetX MNXR95201

21. lauroyl-CoA:electron-transfer flavoprotein 2,3-oxidoreductase, EC 1.3.8.7, 1.3.8.8, 1.3.8.9, 1.3.99.-
   FAD + lauroyl-CoA => (2E)-dodecenoyl-CoA + FADH2  (mitochondria)
   Genes: ACADVL or ACADL or ACADM or ACAD9
   Evidence: PMID 13295225, 1540149
   KEGG R03857; MetaNetX MNXR95299

22. (S)-3-Hydroxydodecanoyl-CoA hydro-lyase, EC 4.2.1.17
   (2E)-dodecenoyl-CoA + H2O => (S)-3-hydroxydodecanoyl-CoA  (mitochondria)
   Genes: HADHA and EHHADH and ECHS1
   Evidence: PMID 8012501, 8188243, 13295248
   KEGG R04170; MetaNetX MNXR97890

23. (S)-3-hydroxydodecanoyl-CoA:NAD+ oxidoreductase, EC 1.1.1.35, 1.1.1.211
   (S)-3-hydroxydodecanoyl-CoA + NAD+ => 3-oxododecanoyl-CoA + H+ + NADH  (mitochondria)
   Genes: HSD17B10 and HADHA and HADH
   Evidence: PMID 10231530, 10329704, 1550553, 1651711, 7150615, 8188243, 8687463, 9553139, 8687463
   KEGG R04741; MetaNetX MNXR100546

24. Decanoyl-CoA:acetyl-CoA C-acyltransferase, EC 2.3.1.16, 1.1.1.211
   3-oxododecanoyl-CoA + CoA => acetyl-CoA + decanoyl-CoA  (mitochondria)
   Genes: HADHA and HADHB and ACAA2
   Evidence: PMID 1121274, 1679347, 3194209, 6378901, 8241273, 1550553
   Rhea 31185, 31183; KEGG R04742; MetaNetX MNXR95199, MNXR95200

25. decanoyl-CoA:electron-transfer flavoprotein 2,3-oxidoreductase, EC 1.3.8.7, 1.3.99.-
   decanoyl-CoA + FAD => (2E)-decenoyl-CoA + FADH2  (mitochondria)
   Genes: ACADM or ACAD9
   Evidence: PMID 13295225, 3597357
   KEGG R04754; MetaNetX MNXR109095

26. (S)-Hydroxydecanoyl-CoA hydro-lyase, EC 4.2.1.17
   (2E)-decenoyl-CoA + H2O => (S)-hydroxydecanoyl-CoA  (mitochondria)
   Genes: HADHA and EHHADH and ECHS1
   Evidence: PMID 8012501, 8188243, 13295248
   KEGG R04744; MetaNetX MNXR97889

27. (S)-hydroxydecanoyl-CoA:NAD+ oxidoreductase, EC 1.1.1.35, 1.1.1.211
   (S)-hydroxydecanoyl-CoA + NAD+ => 3-oxodecanoyl-CoA + H+ + NADH  (mitochondria)
   Genes: HSD17B10 and HADHA and HADH
   Evidence: PMID 10231530, 10329704, 1550553, 1651711, 7150615, 8188243, 8687463, 9553139, 8687463
   KEGG R04743; MetaNetX MNXR100545

28. Octanoyl-CoA:acetyl-CoA C-acyltransferase, EC 2.3.1.16, 1.1.1.211
   3-oxodecanoyl-CoA + CoA => acetyl-CoA + octanoyl-CoA  (mitochondria)
   Genes: HADHA and HADHB and ACAA2
   Evidence: PMID 1121274, 1679347, 3194209, 6378901, 8241273, 1550553
   Rhea 31089, 31087; KEGG R03778; MetaNetX MNXR95198

29. octanoyl-CoA:electron-transfer flavoprotein 2-oxidoreductase, EC 1.3.8.7, 1.3.99.-
   FAD + octanoyl-CoA => (2E)-octenoyl-CoA + FADH2  (mitochondria)
   Genes: ACADM or ACAD9
   Evidence: PMID 13295225, 3597357
   KEGG R03777; MetaNetX MNXR95304

30. (S)-Hydroxyoctanoyl-CoA hydro-lyase, EC 4.2.1.17
   (2E)-octenoyl-CoA + H2O => (S)-hydroxyoctanoyl-CoA  (mitochondria)
   Genes: HADHA and EHHADH and ECHS1
   Evidence: PMID 8012501, 8188243, 13295248
   KEGG R04746; MetaNetX MNXR97888

31. (S)-hydroxyoctanoyl-CoA:NAD+ oxidoreductase, EC 1.1.1.35, 1.1.1.211
   (S)-hydroxyoctanoyl-CoA + NAD+ => 3-oxooctanoyl-CoA + H+ + NADH  (mitochondria)
   Genes: HSD17B10 and HADHA and HADH
   Evidence: PMID 10231530, 10329704, 1550553, 1651711, 7150615, 8188243, 8687463, 9553139, 8687463
   KEGG R04745; MetaNetX MNXR100544

32. Hexanoyl-CoA:acetyl-CoA C-acyltransferase, EC 2.3.1.16, 1.1.1.211
   3-oxooctanoyl-CoA + CoA => acetyl-CoA + hexanoyl-CoA  (mitochondria)
   Genes: HADHA and HADHB and ACAA2
   Evidence: PMID 1121274, 1679347, 3194209, 6378901, 8241273, 1550553
   Rhea 31205, 31203; KEGG R04747; MetaNetX MNXR109092

33. hexanoyl-CoA:electron-transfer flavoprotein 2,3-oxidoreductase, EC 1.3.8.5
   FAD + hexanoyl-CoA => (2E)-hexenoyl-CoA + FADH2  (mitochondria)
   Genes: ACADSB
   Evidence: PMID 13295225, 3597357
   KEGG R04751; MetaNetX MNXR109093

34. (S)-Hydroxyhexanoyl-CoA hydro-lyase, EC 4.2.1.17
   (2E)-hexenoyl-CoA + H2O => (S)-hydroxyhexanoyl-CoA  (mitochondria)
   Genes: HADHA and EHHADH and ECHS1
   Evidence: PMID 8012501, 8188243, 13295248
   KEGG R04749; MetaNetX MNXR97886

35. (S)-hydroxyhexanoyl-CoA:NAD+ oxidoreductase, EC 1.1.1.35, 1.1.1.211
   (S)-hydroxyhexanoyl-CoA + NAD+ => 3-oxohexanoyl-CoA + H+ + NADH  (mitochondria)
   Genes: HSD17B10 and HADHA and HADH
   Evidence: PMID 10231530, 10329704, 1550553, 1651711, 7150615, 8188243, 8687463, 9553139, 8687463
   KEGG R04748; MetaNetX MNXR100543

36. butanoyl-CoA:acetyl-CoA C-butanoyltransferase, EC 2.3.1.16, 1.1.1.211
   3-oxohexanoyl-CoA + CoA => acetyl-CoA + butyryl-CoA  (mitochondria)
   Genes: HADHA and HADHB and ACAA2
   Evidence: PMID 10806397, 1121274, 1679347, 1735445, 1979337, 2048733, 3194209, 6378901, 8241273, 1550553
   KEGG R01177; MetaNetX MNXR95196

37. MAR03398, EC 4.2.1.17, 1.1.1.35, 1.1.1.211, 1.3.8.7, 1.3.8.8, 1.3.8.9, 2.3.1.16
   (9E)-tetradecenoyl-CoA + 6 CoA + 5 FAD + 6 H2O + 6 NAD+ => 7 acetyl-CoA + 5 FADH2 + 6 H+ + 6 NADH  (mitochondria)
   Genes: ACAA1 or HSD17B10 or ACADVL or HADHA or ACADL or ACADM or ECHS1 or HADHB or HADH or ACAA2 or ACAD9

38. MAR03406, EC 4.2.1.17, 1.1.1.35, 1.1.1.211, 1.3.8.7, 1.3.8.8, 1.3.8.9, 2.3.1.16
   (13Z)-octadecenoyl-CoA + 8 CoA + 7 FAD + 8 H2O + 8 NAD+ => 9 acetyl-CoA + 7 FADH2 + 8 H+ + 8 NADH  (mitochondria)
   Genes: ACAA1 or HSD17B10 or ACADVL or HADHA or ACADL or ACADM or ECHS1 or HADHB or HADH or ACAA2 or ACAD9

39. MAR03407, EC 4.2.1.17, 1.1.1.35, 1.1.1.211, 1.3.8.7, 1.3.8.8, 1.3.8.9, 2.3.1.16
   (9E)-octadecenoyl-CoA + 8 CoA + 7 FAD + 8 H2O + 8 NAD+ => 9 acetyl-CoA + 7 FADH2 + 8 H+ + 8 NADH  (mitochondria)
   Genes: ACAA1 or HSD17B10 or ACADVL or HADHA or ACADL or ACADM or ECHS1 or HADHB or HADH or ACAA2 or ACAD9

40. MAR03408, EC 4.2.1.17, 1.1.1.35, 1.1.1.211, 1.3.8.7, 1.3.8.8, 1.3.8.9, 2.3.1.16
   (7Z)-octadecenoyl-CoA + 8 CoA + 7 FAD + 8 H2O + 8 NAD+ => 9 acetyl-CoA + 7 FADH2 + 8 H+ + 8 NADH  (mitochondria)
   Genes: ACAA1 or HSD17B10 or ACADVL or HADHA or ACADL or ACADM or ECHS1 or HADHB or HADH or ACAA2 or ACAD9

41. MAR03409, EC 4.2.1.17, 1.1.1.35, 1.1.1.211, 1.3.8.7, 1.3.8.8, 1.3.8.9, 2.3.1.16
   (6Z,9Z)-octadecadienoyl-CoA + 8 CoA + 6 FAD + 8 H2O + 8 NAD+ => 9 acetyl-CoA + 6 FADH2 + 8 H+ + 8 NADH  (mitochondria)
   Genes: ACAA1 or HSD17B10 or ACADVL or HADHA or ACADL or ACADM or ECHS1 or HADHB or HADH or ACAA2 or ACAD9

42. MAR03411, EC 4.2.1.17, 1.1.1.35, 1.1.1.211, 1.3.8.7, 1.3.8.8, 1.3.8.9, 2.3.1.16
   9-eicosenoyl-CoA + 9 CoA + 8 FAD + 9 H2O + 9 NAD+ => 10 acetyl-CoA + 8 FADH2 + 9 H+ + 9 NADH  (mitochondria)
   Genes: ACAA1 or HSD17B10 or ACADVL or HADHA or ACADL or ACADM or ECHS1 or HADHB or HADH or ACAA2 or ACAD9

43. MAR03413, EC 4.2.1.17, 1.1.1.35, 1.1.1.211, 1.3.8.7, 1.3.8.8, 1.3.8.9, 2.3.1.16
   (8Z,11Z)-eicosadienoyl-CoA + 9 CoA + 7 FAD + 9 H2O + 9 NAD+ => 10 acetyl-CoA + 7 FADH2 + 9 H+ + 9 NADH  (mitochondria)
   Genes: ACAA1 or HSD17B10 or ACADVL or HADHA or ACADL or ACADM or ECHS1 or HADHB or HADH or ACAA2 or ACAD9

44. MAR03414, EC 4.2.1.17, 1.1.1.35, 1.1.1.211, 1.3.8.7, 1.3.8.8, 1.3.8.9, 2.3.1.16
   (5Z,8Z,11Z)-eicosatrienoyl-CoA + 9 CoA + 6 FAD + 9 H2O + 9 NAD+ => 10 acetyl-CoA + 6 FADH2 + 9 H+ + 9 NADH  (mitochondria)
   Genes: ACAA1 or HSD17B10 or ACADVL or HADHA or ACADL or ACADM or ECHS1 or HADHB or HADH or ACAA2 or ACAD9

45. MAR03416, EC 4.2.1.17, 1.1.1.35, 1.1.1.211, 1.3.8.7, 1.3.8.8, 1.3.8.9, 2.3.1.16
   (11Z)-docosenoyl-CoA + 10 CoA + 9 FAD + 10 H2O + 10 NAD+ => 11 acetyl-CoA + 9 FADH2 + 10 H+ + 10 NADH  (mitochondria)
   Genes: ACAA1 or HSD17B10 or ACADVL or HADHA or ACADL or ACADM or ECHS1 or HADHB or HADH or ACAA2 or ACAD9

46. MAR03421, EC 4.2.1.17, 1.1.1.35, 1.1.1.211, 1.3.8.7, 1.3.8.8, 1.3.8.9, 2.3.1.16
   (7Z,10Z,13Z,16Z)-docosatetraenoyl-CoA + 10 CoA + 6 FAD + 10 H2O + 10 NAD+ => 11 acetyl-CoA + 6 FADH2 + 10 H+ + 10 NADH  (mitochondria)
   Genes: ACAA1 or HSD17B10 or ACADVL or HADHA or ACADL or ACADM or ECHS1 or HADHB or HADH or ACAA2 or ACAD9

47. MAR03422, EC 4.2.1.17, 1.1.1.35, 1.1.1.211, 1.3.8.7, 1.3.8.8, 1.3.8.9, 2.3.1.16
   (4Z,7Z,10Z,13Z,16Z)-docosapentaenoyl-CoA + 10 CoA + 5 FAD + 10 H2O + 10 NAD+ => 11 acetyl-CoA + 5 FADH2 + 10 H+ + 10 NADH  (mitochondria)
   Genes: ACAA1 or HSD17B10 or ACADVL or HADHA or ACADL or ACADM or ECHS1 or HADHB or HADH or ACAA2 or ACAD9

48. MAR03423, EC 4.2.1.17, 1.1.1.35, 1.1.1.211, 1.3.8.7, 1.3.8.8, 1.3.8.9, 2.3.1.16
   (11Z,14Z)-eicosadienoyl-CoA + 9 CoA + 7 FAD + 9 H2O + 9 NAD+ => 10 acetyl-CoA + 7 FADH2 + 9 H+ + 9 NADH  (mitochondria)
   Genes: ACAA1 or HSD17B10 or ACADVL or HADHA or ACADL or ACADM or ECHS1 or HADHB or HADH or ACAA2 or ACAD9

49. MAR03424, EC 4.2.1.17, 1.1.1.35, 1.1.1.211, 1.3.8.7, 1.3.8.8, 1.3.8.9, 2.3.1.16
   (13Z,16Z)-docosadienoyl-CoA + 10 CoA + 8 FAD + 10 H2O + 10 NAD+ => 11 acetyl-CoA + 8 FADH2 + 10 H+ + 10 NADH  (mitochondria)
   Genes: ACAA1 or HSD17B10 or ACADVL or HADHA or ACADL or ACADM or ECHS1 or HADHB or HADH or ACAA2 or ACAD9

50. MAR03425, EC 4.2.1.17, 1.1.1.35, 1.1.1.211, 1.3.8.7, 1.3.8.8, 1.3.8.9, 2.3.1.16
   10,13,16-docosatrienoyl-CoA + 10 CoA + 7 FAD + 10 H2O + 10 NAD+ => 11 acetyl-CoA + 7 FADH2 + 10 H+ + 10 NADH  (mitochondria)
   Genes: ACAA1 or HSD17B10 or ACADVL or HADHA or ACADL or ACADM or ECHS1 or HADHB or HADH or ACAA2 or ACAD9

51. MAR03426, EC 4.2.1.17, 1.1.1.35, 1.1.1.211, 1.3.8.7, 1.3.8.8, 1.3.8.9, 2.3.1.16
   8 CoA + 5 FAD + 8 H2O + linolenoyl-CoA + 8 NAD+ => 9 acetyl-CoA + 5 FADH2 + 8 H+ + 8 NADH  (mitochondria)
   Genes: ACAA1 or HSD17B10 or ACADVL or HADHA or ACADL or ACADM or ECHS1 or HADHB or HADH or ACAA2 or ACAD9

52. MAR09719, EC 4.2.1.17, 1.1.1.35, 1.1.1.211, 1.3.8.7, 1.3.8.8, 1.3.8.9, 2.3.1.16
   (6Z,9Z,12Z,15Z)-octadecatetraenoyl-CoA + 8 CoA + 4 FAD + 8 H2O + 8 NAD+ => 9 acetyl-CoA + 4 FADH2 + 8 H+ + 8 NADH  (mitochondria)
   Genes: ACAA1 or HSD17B10 or ACADVL or HADHA or ACADL or ACADM or ECHS1 or HADHB or HADH or ACAA2 or ACAD9

53. MAR03427, EC 4.2.1.17, 1.1.1.35, 1.1.1.211, 1.3.8.7, 1.3.8.8, 1.3.8.9, 2.3.1.16
   (8Z,11Z,14Z,17Z)-eicosatetraenoyl-CoA + 9 CoA + 5 FAD + 9 H2O + 9 NAD+ => 10 acetyl-CoA + 5 FADH2 + 9 H+ + 9 NADH  (mitochondria)
   Genes: ACAA1 or HSD17B10 or ACADVL or HADHA or ACADL or ACADM or ECHS1 or HADHB or HADH or ACAA2 or ACAD9

54. MAR03428, EC 4.2.1.17, 1.1.1.35, 1.1.1.211, 1.3.8.7, 1.3.8.8, 1.3.8.9, 2.3.1.16
   (5Z,8Z,11Z,14Z,17Z)-eicosapentaenoyl-CoA + 9 CoA + 4 FAD + 9 H2O + 9 NAD+ => 10 acetyl-CoA + 4 FADH2 + 9 H+ + 9 NADH  (mitochondria)
   Genes: ACAA1 or HSD17B10 or ACADVL or HADHA or ACADL or ACADM or ECHS1 or HADHB or HADH or ACAA2 or ACAD9

55. MAR03429, EC 4.2.1.17, 1.1.1.35, 1.1.1.211, 1.3.8.7, 1.3.8.8, 1.3.8.9, 2.3.1.16
   (7Z,10Z,13Z,16Z,19Z)-docosapentaenoyl-CoA + 10 CoA + 5 FAD + 10 H2O + 10 NAD+ => 11 acetyl-CoA + 5 FADH2 + 10 H+ + 10 NADH  (mitochondria)
   Genes: ACAA1 or HSD17B10 or ACADVL or HADHA or ACADL or ACADM or ECHS1 or HADHB or HADH or ACAA2 or ACAD9

56. MAR03430, EC 4.2.1.17, 1.1.1.35, 1.1.1.211, 1.3.8.7, 1.3.8.8, 1.3.8.9, 2.3.1.16
   (4Z,7Z,10Z,13Z,16Z,19Z)-docosahexaenoyl-CoA + 10 CoA + 4 FAD + 10 H2O + 10 NAD+ => 11 acetyl-CoA + 4 FADH2 + 10 H+ + 10 NADH  (mitochondria)
   Genes: ACAA1 or HSD17B10 or ACADVL or HADHA or ACADL or ACADM or ECHS1 or HADHB or HADH or ACAA2 or ACAD9

57. MAR03431, EC 4.2.1.17, 1.1.1.35, 1.1.1.211, 1.3.8.7, 1.3.8.8, 1.3.8.9, 2.3.1.16
   (11Z,14Z,17Z)-eicosatrienoyl-CoA + 9 CoA + 6 FAD + 9 H2O + 9 NAD+ => 10 acetyl-CoA + 6 FADH2 + 9 H+ + 9 NADH  (mitochondria)
   Genes: ACAA1 or HSD17B10 or ACADVL or HADHA or ACADL or ACADM or ECHS1 or HADHB or HADH or ACAA2 or ACAD9

58. MAR03432, EC 4.2.1.17, 1.1.1.35, 1.1.1.211, 1.3.8.7, 1.3.8.8, 1.3.8.9, 2.3.1.16
   13,16,19-docosatrienoyl-CoA + 10 CoA + 7 FAD + 10 H2O + 10 NAD+ => 11 acetyl-CoA + 7 FADH2 + 10 H+ + 10 NADH  (mitochondria)
   Genes: ACAA1 or HSD17B10 or ACADVL or HADHA or ACADL or ACADM or ECHS1 or HADHB or HADH or ACAA2 or ACAD9

59. MAR03433, EC 4.2.1.17, 1.1.1.35, 1.1.1.211, 1.3.8.7, 1.3.8.8, 1.3.8.9, 2.3.1.16
   10,13,16,19-docosatetraenoyl-CoA + 10 CoA + 6 FAD + 10 H2O + 10 NAD+ => 11 acetyl-CoA + 6 FADH2 + 10 H+ + 10 NADH  (mitochondria)
   Genes: ACAA1 or HSD17B10 or ACADVL or HADHA or ACADL or ACADM or ECHS1 or HADHB or HADH or ACAA2 or ACAD9

Subsystem: Beta oxidation of even-chain fatty acids (mitochondrial)